Pathway: Biosynthesis of secondary metabolites - Gardnerella vaginalis ATCC 14019
KEGG pathway gvg01110
Organism: Gardnerella vaginalis ATCC 14019 (Prokaryotes > Bacteria > Actinomycetota > Gardnerella)
Projected from a reference pathway through KEGG orthologs, so not all of it need apply to this organism.
Class: Pathway map

## Threonine biosynthesis, aspartate => homoserine => threonine (module M00018, complete in this genome)
1. L-Aspartate <=> 4-Phospho-L-aspartate. ATP + L-Aspartate <=> ADP + 4-Phospho-L-aspartate (R00480, EC 2.7.2.4). Catalysed by aspartate kinase: HMPREF0421_20042.
2. 4-Phospho-L-aspartate <=> L-Aspartate 4-semialdehyde. L-Aspartate 4-semialdehyde + Orthophosphate + NADP+ <=> 4-Phospho-L-aspartate + NADPH + H+ (R02291, EC 1.2.1.11). Catalysed by aspartate-semialdehyde dehydrogenase: asd (HMPREF0421_20040).
3. L-Aspartate 4-semialdehyde <=> L-Homoserine. L-Homoserine + NAD+ <=> L-Aspartate 4-semialdehyde + NADH + H+ (R01773, EC 1.1.1.3). Catalysed by homoserine dehydrogenase: HMPREF0421_20315. Alternatively: L-Homoserine + NADP+ <=> L-Aspartate 4-semialdehyde + NADPH + H+ (R01775, EC 1.1.1.3). Catalysed by homoserine dehydrogenase: HMPREF0421_20315.
4. L-Homoserine <=> O-Phospho-L-homoserine. ATP + L-Homoserine <=> ADP + O-Phospho-L-homoserine (R01771, EC 2.7.1.39). Catalysed by homoserine kinase: thrB (HMPREF0421_20316); homoserine kinase type II: HMPREF0421_20507.
5. O-Phospho-L-homoserine <=> L-Threonine. O-Phospho-L-homoserine + H2O <=> L-Threonine + Orthophosphate (R01466, EC 4.2.3.1). Catalysed by threonine synthase: thrC (HMPREF0421_20865).

## dTDP-L-Rha biosynthesis, Glc-1P => dTDP-L-Rha (module M00793, complete in this genome)
1. D-Glucose 1-phosphate <=> dTDP-glucose. dTTP + D-Glucose 1-phosphate <=> Diphosphate + dTDP-glucose (R02328, EC 2.7.7.24). Catalysed by glucose-1-phosphate thymidylyltransferase: rfbA (HMPREF0421_20399).
2. dTDP-glucose <=> dTDP-4-oxo-6-deoxy-D-glucose. dTDP-glucose <=> dTDP-4-oxo-6-deoxy-D-glucose + H2O (R06513, EC 4.2.1.46). Catalysed by dTDP-glucose 4,6-dehydratase: rfbB (HMPREF0421_20401).
3. dTDP-4-oxo-6-deoxy-D-glucose <=> dTDP-4-dehydro-beta-L-rhamnose (R06514, EC 5.1.3.13). Catalysed by dTDP-4-dehydrorhamnose 3,5-epimerase/reductase: HMPREF0421_20400.
4. dTDP-4-dehydro-beta-L-rhamnose <=> dTDP-L-rhamnose. dTDP-L-rhamnose + NADP+ <=> dTDP-4-dehydro-beta-L-rhamnose + NADPH + H+ (R02777, EC 1.1.1.133). Catalysed by dTDP-4-dehydrorhamnose 3,5-epimerase/reductase: HMPREF0421_20400.

## C10-C20 isoprenoid biosynthesis, bacteria (module M00364, complete in this genome)
1. Dimethylallyl diphosphate + Isopentenyl diphosphate <=> Geranyl diphosphate. Dimethylallyl diphosphate + Isopentenyl diphosphate <=> Diphosphate + Geranyl diphosphate (R01658, EC 2.5.1.1). Catalysed by geranylgeranyl diphosphate synthase, type I: HMPREF0421_20604.
2. Geranyl diphosphate + Isopentenyl diphosphate <=> trans,trans-Farnesyl diphosphate. Geranyl diphosphate + Isopentenyl diphosphate <=> Diphosphate + trans,trans-Farnesyl diphosphate (R02003, EC 2.5.1.10). Catalysed by geranylgeranyl diphosphate synthase, type I: HMPREF0421_20604.
3. trans,trans-Farnesyl diphosphate + Isopentenyl diphosphate <=> Geranylgeranyl diphosphate. trans,trans-Farnesyl diphosphate + Isopentenyl diphosphate <=> Diphosphate + Geranylgeranyl diphosphate (R02061, EC 2.5.1.29). Catalysed by geranylgeranyl diphosphate synthase, type I: HMPREF0421_20604.

## Cysteine biosynthesis, serine => cysteine (module M00021, complete in this genome)
1. L-Serine <=> O-Acetyl-L-serine. L-Serine + Acetyl-CoA <=> O-Acetyl-L-serine + CoA (R00586, EC 2.3.1.30). Catalysed by serine O-acetyltransferase: HMPREF0421_21032.
2. O-Acetyl-L-serine + Hydrogen sulfide <=> L-Cysteine. O-Acetyl-L-serine + Hydrogen sulfide <=> L-Cysteine + Acetate (R00897, EC 2.5.1.47). Catalysed by cysteine synthase: cysK (HMPREF0421_21031).

## Shikimate pathway, phosphoenolpyruvate + erythrose-4P => chorismate (module M00022, partly present)
1. Phosphoenolpyruvate + D-Erythrose 4-phosphate <=> 2-Dehydro-3-deoxy-D-arabino-heptonate 7-phosphate. Phosphoenolpyruvate + D-Erythrose 4-phosphate + H2O <=> 2-Dehydro-3-deoxy-D-arabino-heptonate 7-phosphate + Orthophosphate (R01826, EC 2.5.1.54). Catalysed by 3-deoxy-7-phosphoheptulonate synthase: HMPREF0421_20347.
2. 2-Dehydro-3-deoxy-D-arabino-heptonate 7-phosphate <=> 3-Dehydroquinate. 2-Dehydro-3-deoxy-D-arabino-heptonate 7-phosphate <=> 3-Dehydroquinate + Orthophosphate (R03083, EC 4.2.3.4). Catalysed by shikimate kinase / 3-dehydroquinate synthase: aroB (HMPREF0421_21086).
3. 3-Dehydroquinate <=> 3-Dehydroshikimate. 3-Dehydroquinate <=> 3-Dehydroshikimate + H2O (R03084, EC 4.2.1.10). Catalysed by 3-dehydroquinate dehydratase II: aroQ (HMPREF0421_21085).
4. 3-Dehydroshikimate <=> Shikimate. Reaction R02413. No gene is listed for this step.
5. Shikimate <=> Shikimate 3-phosphate. ATP + Shikimate <=> ADP + Shikimate 3-phosphate (R02412, EC 2.7.1.71). Catalysed by shikimate kinase / 3-dehydroquinate synthase: aroB.
6. Shikimate 3-phosphate <=> 5-O-(1-Carboxyvinyl)-3-phosphoshikimate. Phosphoenolpyruvate + Shikimate 3-phosphate <=> Orthophosphate + 5-O-(1-Carboxyvinyl)-3-phosphoshikimate (R03460, EC 2.5.1.19). Catalysed by 3-phosphoshikimate 1-carboxyvinyltransferase: aroA (HMPREF0421_20573).
7. 5-O-(1-Carboxyvinyl)-3-phosphoshikimate <=> Chorismate. 5-O-(1-Carboxyvinyl)-3-phosphoshikimate <=> Chorismate + Orthophosphate (R01714, EC 4.2.3.5). Catalysed by chorismate synthase: aroC (HMPREF0421_21087).

## C5 isoprenoid biosynthesis, mevalonate pathway (module M00095, partly present)
1. Acetyl-CoA <=> Acetoacetyl-CoA. 2 Acetyl-CoA <=> CoA + Acetoacetyl-CoA (R00238, EC 2.3.1.9). Catalysed by acetyl-CoA C-acetyltransferase: HMPREF0421_21107.
2. Acetoacetyl-CoA + Acetyl-CoA <=> (S)-3-Hydroxy-3-methylglutaryl-CoA. (S)-3-Hydroxy-3-methylglutaryl-CoA + CoA <=> Acetyl-CoA + H2O + Acetoacetyl-CoA (R01978, EC 2.3.3.10). Catalysed by hydroxymethylglutaryl-CoA synthase: HMPREF0421_21109.
3. (S)-3-Hydroxy-3-methylglutaryl-CoA <=> (R)-Mevalonate. Reaction R02082. No gene is listed for this step.
4. (R)-Mevalonate <=> (R)-5-Phosphomevalonate. ATP + (R)-Mevalonate <=> ADP + (R)-5-Phosphomevalonate (R02245, EC 2.7.1.36). Catalysed by mevalonate kinase: mvk (HMPREF0421_21153).
5. (R)-5-Phosphomevalonate <=> (R)-5-Diphosphomevalonate. Reaction R03245. No gene is listed for this step.
6. (R)-5-Diphosphomevalonate <=> Isopentenyl diphosphate. ATP + (R)-5-Diphosphomevalonate <=> ADP + Orthophosphate + Isopentenyl diphosphate + CO2 (R01121, EC 4.1.1.33). Catalysed by diphosphomevalonate decarboxylase: mvaD (HMPREF0421_21152).
7. Isopentenyl diphosphate <=> Dimethylallyl diphosphate (R01123, EC 5.3.3.2). Catalysed by isopentenyl-diphosphate Delta-isomerase: fni (HMPREF0421_21151).

## Ornithine-ammonia cycle (module M00978, partly present)
1. Ammonia <=> L-Glutamine. ATP + L-Glutamate + Ammonia <=> ADP + Orthophosphate + L-Glutamine (R00253, EC 6.3.1.2). Catalysed by glutamine synthetase: glnA (HMPREF0421_20432), glnA (HMPREF0421_20521).
2. L-Glutamine <=> Carbamoyl phosphate. 2 ATP + L-Glutamine + HCO3- + H2O <=> 2 ADP + Orthophosphate + L-Glutamate + Carbamoyl phosphate (R00575, EC 6.3.5.5). Catalysed by carbamoyl-phosphate synthase large subunit: carB (HMPREF0421_20758); carbamoyl-phosphate synthase small subunit: carA (HMPREF0421_20757).
3. Carbamoyl phosphate <=> L-Citrulline. Reaction R01398. No gene is listed for this step.
4. L-Citrulline <=> N-(L-Arginino)succinate. ATP + L-Citrulline + L-Aspartate <=> AMP + Diphosphate + N-(L-Arginino)succinate (R01954, EC 6.3.4.5). Catalysed by argininosuccinate synthase: argG (HMPREF0421_20588).
5. N-(L-Arginino)succinate <=> L-Arginine. N-(L-Arginino)succinate <=> Fumarate + L-Arginine (R01086, EC 4.3.2.1). Catalysed by argininosuccinate lyase: argH (HMPREF0421_20589).
6. L-Arginine <=> CO2 + Ammonia. Reaction R13308. No gene is listed for this step.

## Phenylalanine biosynthesis, chorismate => phenylpyruvate => phenylalanine (module M00024, partly present)
1. Chorismate <=> Prephenate (R01715, EC 5.4.99.5). Catalysed by chorismate mutase: HMPREF0421_20057; chorismate mutase / prephenate dehydratase: HMPREF0421_21122.
2. Prephenate <=> Phenylpyruvate. Prephenate <=> Phenylpyruvate + H2O + CO2 (R01373, EC 4.2.1.51). Catalysed by chorismate mutase / prephenate dehydratase: HMPREF0421_21122.
3. Phenylpyruvate <=> L-Phenylalanine. L-Phenylalanine + 2-Oxoglutarate <=> Phenylpyruvate + L-Glutamate (R00694, EC 2.6.1.1, 2.6.1.9). Catalysed by aspartate aminotransferase: HMPREF0421_20325; histidinol-phosphate aminotransferase: HMPREF0421_21299.

## Further reactions
  (S)-3-Hydroxy-3-methylglutaryl-CoA <=> (R)-Mevalonate. (R)-Mevalonate + CoA + 2 NAD+ <=> (S)-3-Hydroxy-3-methylglutaryl-CoA + 2 NADH + 2 H+ (R02081, EC 1.1.1.88). Catalysed by hydroxymethylglutaryl-CoA reductase: HMPREF0421_21108.
  Pyruvate <=> (S)-2-Acetolactate. (S)-2-Acetolactate + CO2 <=> 2 Pyruvate (R00226, EC 2.2.1.6). Catalysed by acetolactate synthase I/II/III large subunit: HMPREF0421_20896.
  3-Methyl-2-oxobutanoic acid <=> L-Valine. L-Valine + 2-Oxoglutarate <=> 3-Methyl-2-oxobutanoic acid + L-Glutamate (R01214, EC 2.6.1.42). Catalysed by branched-chain amino acid aminotransferase: ilvE (HMPREF0421_20722).
  2-Oxobutanoate <=> (S)-2-Aceto-2-hydroxybutanoate. Pyruvate + 2-Oxobutanoate <=> (S)-2-Aceto-2-hydroxybutanoate + CO2 (R08648, EC 2.2.1.6). Catalysed by acetolactate synthase I/II/III large subunit: HMPREF0421_20896.
  (S)-3-Methyl-2-oxopentanoic acid <=> L-Isoleucine. L-Isoleucine + 2-Oxoglutarate <=> (S)-3-Methyl-2-oxopentanoic acid + L-Glutamate (R02199, EC 2.6.1.42). Catalysed by branched-chain amino acid aminotransferase: ilvE.
  3-(Imidazol-4-yl)-2-oxopropyl phosphate <=> L-Histidinol phosphate. L-Histidinol phosphate + 2-Oxoglutarate <=> 3-(Imidazol-4-yl)-2-oxopropyl phosphate + L-Glutamate (R03243, EC 2.6.1.9). Catalysed by histidinol-phosphate aminotransferase: HMPREF0421_21299.
  L-Glutamate <=> L-Glutamyl-tRNA(Glu). tRNA(Glu) + L-Glutamate + ATP <=> L-Glutamyl-tRNA(Glu) + Diphosphate + AMP (R05578, EC 6.1.1.17). Catalysed by glutamyl-tRNA synthetase: gltX (HMPREF0421_21307).
  2-Phosphoglycolate <=> Glycolate. 2-Phosphoglycolate + H2O <=> Glycolate + Orthophosphate (R01334, EC 3.1.3.18). Catalysed by phosphoglycolate phosphatase: HMPREF0421_20820.
  Riboflavin <=> FMN. ATP + Riboflavin <=> ADP + FMN (R00549, EC 2.7.1.26). Catalysed by riboflavin kinase / FMN adenylyltransferase: HMPREF0421_20346.
  FMN <=> FAD. ATP + FMN <=> Diphosphate + FAD (R00161, EC 2.7.7.2). Catalysed by riboflavin kinase / FMN adenylyltransferase: HMPREF0421_20346.
  1,4-Dihydroxy-2-naphthoate + all-trans-Polyprenyl diphosphate <=> Demethylmenaquinol. all-trans-Polyprenyl diphosphate + 1,4-Dihydroxy-2-naphthoate <=> Demethylmenaquinol + Diphosphate + CO2 (R10757, EC 2.5.1.74). Catalysed by 1,4-dihydroxy-2-naphthoate polyprenyltransferase: HMPREF0421_20560.
  L-Methionine <=> S-Adenosyl-L-methionine. Orthophosphate + Diphosphate + S-Adenosyl-L-methionine <=> ATP + L-Methionine + H2O (R00177, EC 2.5.1.6). Catalysed by S-adenosylmethionine synthetase: metK (HMPREF0421_20762).
  L-Aspartate 4-semialdehyde <=> (2S,4S)-4-Hydroxy-2,3,4,5-tetrahydrodipicolinate. L-Aspartate 4-semialdehyde + Pyruvate <=> (2S,4S)-4-Hydroxy-2,3,4,5-tetrahydrodipicolinate + H2O (R10147, EC 4.3.3.7). Catalysed by 4-hydroxy-tetrahydrodipicolinate synthase: HMPREF0421_20180.
  Amylose <=> Starch (R02110, EC 2.4.1.18). Catalysed by 1,4-alpha-glucan branching enzyme: glgB (HMPREF0421_20988).
  Starch <=> Maltodextrin. Starch + n H2O <=> (n+1) Maltodextrin (R11261, EC 3.2.1.68). Catalysed by isoamylase: glgX (HMPREF0421_20568).
  2-Dehydropantoate <=> (R)-Pantoate. (R)-Pantoate + NADP+ <=> 2-Dehydropantoate + NADPH + H+ (R02472, EC 1.1.1.169). Catalysed by 2-dehydropantoate 2-reductase: HMPREF0421_20203.
  L-Arogenate <=> L-Phenylalanine. L-Arogenate <=> L-Phenylalanine + H2O + CO2 (R00691, EC 4.2.1.51). Catalysed by chorismate mutase / prephenate dehydratase: HMPREF0421_21122.
  trans,trans-Farnesyl diphosphate <=> di-trans,poly-cis-Undecaprenyl diphosphate. trans,trans-Farnesyl diphosphate + 8 Isopentenyl diphosphate <=> di-trans,poly-cis-Undecaprenyl diphosphate + 8 Diphosphate (R06447, EC 2.5.1.31). Catalysed by undecaprenyl diphosphate synthase: uppS (HMPREF0421_20508).
  Acetyl-CoA <=> Malonyl-CoA. ATP + Acetyl-CoA + HCO3- <=> ADP + Orthophosphate + Malonyl-CoA (R00742, EC 6.4.1.2). Catalysed by acetyl-CoA/propionyl-CoA/long-chain acyl-CoA carboxylase, biotin carboxylase, biotin carboxyl carrier protein: HMPREF0421_21230.
  L-Aspartate <=> Oxaloacetate. L-Aspartate + 2-Oxoglutarate <=> Oxaloacetate + L-Glutamate (R00355, EC 2.6.1.1). Catalysed by aspartate aminotransferase: HMPREF0421_20325.
  Pyruvate <=> Phosphoenolpyruvate. ATP + Pyruvate <=> ADP + Phosphoenolpyruvate (R00200, EC 2.7.1.40). Catalysed by pyruvate kinase: pyk (HMPREF0421_20976).
  L-Tyrosine <=> 3-(4-Hydroxyphenyl)pyruvate. L-Tyrosine + 2-Oxoglutarate <=> 3-(4-Hydroxyphenyl)pyruvate + L-Glutamate (R00734, EC 2.6.1.1, 2.6.1.9). Catalysed by aspartate aminotransferase: HMPREF0421_20325; histidinol-phosphate aminotransferase: HMPREF0421_21299.
  Dimethylallyl diphosphate <=> tRNA containing 6-isopentenyladenosine. Dimethylallyl diphosphate + tRNA adenine <=> Diphosphate + tRNA containing 6-isopentenyladenosine (R01122, EC 2.5.1.75). Catalysed by tRNA dimethylallyltransferase: miaA (HMPREF0421_20581).
  6-Amino-6-deoxyfutalosine <=> Futalosine. 6-Amino-6-deoxyfutalosine + H2O <=> Futalosine + Ammonia (R10695, EC 3.5.4.40). Catalysed by aminodeoxyfutalosine deaminase: HMPREF0421_20381.
  L-Valine <=> 3-Methyl-2-oxobutanoic acid. L-Valine + Pyruvate <=> 3-Methyl-2-oxobutanoic acid + L-Alanine (R01215, EC 2.6.1.66). Catalysed by alanine-synthesizing transaminase: HMPREF0421_20226, HMPREF0421_20798.
  L-Glutamate <=> L-Glutamyl 5-phosphate. ATP + L-Glutamate <=> ADP + L-Glutamyl 5-phosphate (R00239, EC 2.7.2.11). Catalysed by glutamate 5-kinase: proB (HMPREF0421_20324).
  3-Phospho-D-glycerate <=> 3-Phospho-D-glyceroyl phosphate. ATP + 3-Phospho-D-glycerate <=> ADP + 3-Phospho-D-glyceroyl phosphate (R01512, EC 2.7.2.3). Catalysed by phosphoglycerate kinase: pgk (HMPREF0421_20767).
  L-Serine <=> Pyruvate. L-Serine <=> Pyruvate + Ammonia (R00220, EC 4.3.1.17). Catalysed by L-serine dehydratase: HMPREF0421_20456.
  L-Serine <=> O-Phospho-L-serine. O-Phospho-L-serine + H2O <=> L-Serine + Orthophosphate (R00582, EC 3.1.3.3). Catalysed by phosphoserine phosphatase: serB (HMPREF0421_20795).
  2-Oxo-5-methylthiopentanoic acid <=> Homomethionine. 2-Oxo-5-methylthiopentanoic acid + L-Amino acid <=> Homomethionine + 2-Oxo acid (R08622, EC 2.6.1.-). Catalysed by branched-chain amino acid aminotransferase: ilvE.
  L-Homocysteine <=> L-Methionine. 5-Methyltetrahydropteroyltri-L-glutamate + L-Homocysteine <=> Tetrahydropteroyltri-L-glutamate + L-Methionine (R04405, EC 2.1.1.14). Catalysed by 5-methyltetrahydropteroyltriglutamate--homocysteine methyltransferase: HMPREF0421_20744.
  2-Phospho-D-glycerate <=> Phosphoenolpyruvate. 2-Phospho-D-glycerate <=> Phosphoenolpyruvate + H2O (R00658, EC 4.2.1.11). Catalysed by enolase 1/2/3: eno (HMPREF0421_20718).
  2-Phospho-D-glycerate <=> 3-Phospho-D-glycerate (R01518, EC 5.4.2.11). Catalysed by 2,3-bisphosphoglycerate-dependent phosphoglycerate mutase: HMPREF0421_20538.
  Ammonia <=> L-Glutamine. L-Glutamine + H2O <=> L-Glutamate + Ammonia (R00256, EC 6.3.5.5). Catalysed by carbamoyl-phosphate synthase large subunit: carB; carbamoyl-phosphate synthase small subunit: carA.
  L-Proline <=> (S)-1-Pyrroline-5-carboxylate. L-Proline + NAD+ <=> (S)-1-Pyrroline-5-carboxylate + NADH + H+ (R01248, EC 1.5.1.2). Catalysed by pyrroline-5-carboxylate reductase: proC (HMPREF0421_20704).
  L-Proline <=> (S)-1-Pyrroline-5-carboxylate. L-Proline + NADP+ <=> (S)-1-Pyrroline-5-carboxylate + NADPH + H+ (R01251, EC 1.5.1.2). Catalysed by pyrroline-5-carboxylate reductase: proC.
  Links sn-Glycerol 3-phosphate and Glycerol. sn-Glycerol 3-phosphate + H2O <=> Glycerol + Orthophosphate (R00841, EC 3.1.3.21). Catalysed by glycerol-1-phosphatase: HMPREF0421_20592.
  Phosphatidate <=> CDP-diacylglycerol. CTP + Phosphatidate <=> Diphosphate + CDP-diacylglycerol (R01799, EC 2.7.7.41). Catalysed by phosphatidate cytidylyltransferase: cdsA (HMPREF0421_20811).
  Phosphatidate <=> 1-Acyl-sn-glycerol 3-phosphate. Phosphatidate + CoA <=> 1-Acyl-sn-glycerol 3-phosphate + Acyl-CoA (R02241, EC 2.3.1.51). Catalysed by 1-acyl-sn-glycerol-3-phosphate acyltransferase: HMPREF0421_20601.
  L-Glutamate 5-semialdehyde <=> L-Glutamyl 5-phosphate. L-Glutamate 5-semialdehyde + Orthophosphate + NADP+ <=> L-Glutamyl 5-phosphate + NADPH + H+ (R03313, EC 1.2.1.41). Catalysed by glutamate-5-semialdehyde dehydrogenase: proA (HMPREF0421_20864).
  sn-Glycerol 3-phosphate <=> Glycerone phosphate. sn-Glycerol 3-phosphate + NAD+ <=> Glycerone phosphate + NADH + H+ (R00842, EC 1.1.1.94). Catalysed by glycerol-3-phosphate dehydrogenase (NAD(P)+): gpsA (HMPREF0421_20312).
  sn-Glycerol 3-phosphate <=> Glycerone phosphate. sn-Glycerol 3-phosphate + NADP+ <=> Glycerone phosphate + NADPH + H+ (R00844, EC 1.1.1.94). Catalysed by glycerol-3-phosphate dehydrogenase (NAD(P)+): gpsA.
  D-Ribulose 5-phosphate <=> D-Xylulose 5-phosphate (R01529, EC 5.1.3.1). Catalysed by ribulose-phosphate 3-epimerase: rpe (HMPREF0421_20813).
  D-Fructose 1,6-bisphosphate <=> Glycerone phosphate + D-Glyceraldehyde 3-phosphate (R01068, EC 4.1.2.13). Catalysed by fructose-bisphosphate aldolase, class II: fbaA (HMPREF0421_20056).
  D-Glyceraldehyde 3-phosphate <=> Glycerone phosphate (R01015, EC 5.3.1.1). Catalysed by triosephosphate isomerase (TIM): tpiA (HMPREF0421_20768).
  D-Glyceraldehyde 3-phosphate <=> 3-Phospho-D-glyceroyl phosphate. D-Glyceraldehyde 3-phosphate + Orthophosphate + NAD+ <=> 3-Phospho-D-glyceroyl phosphate + NADH + H+ (R01061, EC 1.2.1.12). Catalysed by glyceraldehyde 3-phosphate dehydrogenase (phosphorylating): gap (HMPREF0421_21168).
  D-Glyceraldehyde 3-phosphate + D-Fructose 6-phosphate <=> D-Erythrose 4-phosphate + D-Xylulose 5-phosphate. D-Fructose 6-phosphate + D-Glyceraldehyde 3-phosphate <=> D-Erythrose 4-phosphate + D-Xylulose 5-phosphate (R01067, EC 2.2.1.1). Catalysed by transketolase: tkt (HMPREF0421_20791).
  D-Glyceraldehyde 3-phosphate + Sedoheptulose 7-phosphate <=> D-Xylulose 5-phosphate + D-Ribose 5-phosphate. Sedoheptulose 7-phosphate + D-Glyceraldehyde 3-phosphate <=> D-Ribose 5-phosphate + D-Xylulose 5-phosphate (R01641, EC 2.2.1.1). Catalysed by transketolase: tkt.
  D-Ribose 5-phosphate <=> 5-Phospho-alpha-D-ribose 1-diphosphate. ATP + D-Ribose 5-phosphate <=> AMP + 5-Phospho-alpha-D-ribose 1-diphosphate (R01049, EC 2.7.6.1). Catalysed by ribose-phosphate pyrophosphokinase: prs (HMPREF0421_20861), prs (HMPREF0421_21160).
  D-Ribose 5-phosphate <=> D-Ribulose 5-phosphate (R01056, EC 5.3.1.6). Catalysed by ribose 5-phosphate isomerase A: rpiA (HMPREF0421_20386).
  D-Glyceraldehyde 3-phosphate + Sedoheptulose 7-phosphate <=> D-Erythrose 4-phosphate + D-Fructose 6-phosphate. Sedoheptulose 7-phosphate + D-Glyceraldehyde 3-phosphate <=> D-Erythrose 4-phosphate + D-Fructose 6-phosphate (R08575, EC 2.2.1.2). Catalysed by transaldolase: tal (HMPREF0421_20790).
  Propanoyl-CoA <=> (S)-Methylmalonyl-CoA. ATP + Propanoyl-CoA + HCO3- <=> ADP + Orthophosphate + (S)-Methylmalonyl-CoA (R01859, EC 6.4.1.3). Catalysed by acetyl-CoA/propionyl-CoA/long-chain acyl-CoA carboxylase, biotin carboxylase, biotin carboxyl carrier protein: HMPREF0421_21230.
  Prephenate <=> 3-(4-Hydroxyphenyl)pyruvate. Prephenate + NAD+ <=> 3-(4-Hydroxyphenyl)pyruvate + CO2 + NADH + H+ (R01728, EC 1.3.1.12). Catalysed by prephenate dehydrogenase: HMPREF0421_21121.
  D-Glucose 1-phosphate <=> alpha-D-Glucose 6-phosphate (R00959, EC 5.4.2.2). Catalysed by phosphoglucomutase: pgm (HMPREF0421_20388).
  alpha-D-Glucose 6-phosphate <=> beta-D-Glucose 6-phosphate (R02739, EC 5.3.1.9). Catalysed by glucose-6-phosphate isomerase: pgi (HMPREF0421_21223).
  beta-D-Glucose 6-phosphate <=> D-Glucono-1,5-lactone 6-phosphate. beta-D-Glucose 6-phosphate + NADP+ <=> D-Glucono-1,5-lactone 6-phosphate + NADPH + H+ (R02736, EC 1.1.1.363, 1.1.1.49). Catalysed by glucose-6-phosphate 1-dehydrogenase: zwf (HMPREF0421_21326).
  D-Glucono-1,5-lactone 6-phosphate <=> 6-Phospho-D-gluconate. D-Glucono-1,5-lactone 6-phosphate + H2O <=> 6-Phospho-D-gluconate (R02035, EC 3.1.1.31). Catalysed by 6-phosphogluconolactonase: pgl (HMPREF0421_21328).
  6-Phospho-D-gluconate <=> D-Ribulose 5-phosphate. 6-Phospho-D-gluconate + NADP+ <=> D-Ribulose 5-phosphate + CO2 + NADPH + H+ (R01528, EC 1.1.1.44). Catalysed by 6-phosphogluconate dehydrogenase: gnd (HMPREF0421_20299), gnd (HMPREF0421_21329).
  6-Phospho-D-gluconate <=> D-Ribulose 5-phosphate. 6-Phospho-D-gluconate + NAD+ <=> D-Ribulose 5-phosphate + CO2 + NADH + H+ (R10221, EC 1.1.1.343). Catalysed by 6-phosphogluconate dehydrogenase: gnd.
  beta-D-Glucose 6-phosphate <=> D-Glucono-1,5-lactone 6-phosphate. beta-D-Glucose 6-phosphate + NAD+ <=> D-Glucono-1,5-lactone 6-phosphate + NADH + H+ (R10907, EC 1.1.1.363). Catalysed by glucose-6-phosphate 1-dehydrogenase: zwf.
  alpha-D-Glucose 6-phosphate <=> beta-D-Fructose 6-phosphate (R02740, EC 5.3.1.9). Catalysed by glucose-6-phosphate isomerase: pgi.
  alpha-D-Glucose 6-phosphate <=> D-Fructose 6-phosphate (R13199, EC 5.3.1.9). Catalysed by glucose-6-phosphate isomerase: pgi.
  D-Glucose 1-phosphate <=> D-Glucose 6-phosphate (R08639, EC 5.4.2.2). Catalysed by phosphoglucomutase: pgm.
  D-Glucose 6-phosphate <=> D-Glucose. ATP + D-Glucose <=> ADP + D-Glucose 6-phosphate (R00299, EC 2.7.1.2). Catalysed by glucokinase: HMPREF0421_20174, HMPREF0421_20897.
  D-Gluconic acid <=> 6-Phospho-D-gluconate. ATP + D-Gluconic acid <=> ADP + 6-Phospho-D-gluconate (R01737, EC 2.7.1.12). Catalysed by gluconokinase: aroK (HMPREF0421_20297).
  D-Glucose 6-phosphate <=> D-Fructose 6-phosphate (R00771, EC 5.3.1.9). Catalysed by glucose-6-phosphate isomerase: pgi.
  D-Glucose 6-phosphate <=> 1D-myo-Inositol 3-phosphate (R07324, EC 5.5.1.4). Catalysed by myo-inositol-1-phosphate synthase: HMPREF0421_20264.
  1D-myo-Inositol 3-phosphate <=> myo-Inositol. 1D-myo-Inositol 3-phosphate + H2O <=> myo-Inositol + Orthophosphate (R01187, EC 3.1.3.25). Catalysed by myo-inositol-1(or 4)-monophosphatase: HMPREF0421_20796.
  Starch <=> D-Glucose 1-phosphate. Starch + Orthophosphate <=> Amylose + D-Glucose 1-phosphate (R02111, EC 2.4.1.1). Catalysed by glycogen phosphorylase: glgP (HMPREF0421_20150); 4-alpha-glucanotransferase: malQ (HMPREF0421_20237), malQ (HMPREF0421_21288); pullulanase: pulA (HMPREF0421_20239), pulA (HMPREF0421_21227).
  Starch <=> Maltose + Dextrin. Starch <=> Dextrin + Maltose (R02112, EC 3.2.1.1, 3.2.1.133). Catalysed by alpha-amylase: HMPREF0421_20579; cyclomaltodextrinase / maltogenic alpha-amylase / neopullulanase: HMPREF0421_20224, HMPREF0421_20921; maltose alpha-D-glucosyltransferase / alpha-amylase: HMPREF0421_20243.
  Maltodextrin <=> Maltose. Maltodextrin + H2O <=> Maltose (R11262, EC 3.2.1.1, 3.2.1.133). Catalysed by alpha-amylase: HMPREF0421_20579; cyclomaltodextrinase / maltogenic alpha-amylase / neopullulanase: HMPREF0421_20224, HMPREF0421_20921; maltose alpha-D-glucosyltransferase / alpha-amylase: HMPREF0421_20243.
  Succinate <=> Fumarate. Quinone + Succinate <=> Hydroquinone + Fumarate (R02164, EC 1.3.5.1). Catalysed by succinate dehydrogenase flavoprotein subunit: HMPREF0421_20564; succinate dehydrogenase iron-sulfur subunit: HMPREF0421_20964.
  Aminofructose 6-phosphate <=> Iminoerythrose 4-phosphate. Aminofructose 6-phosphate + D-Ribose 5-phosphate <=> Iminoerythrose 4-phosphate + Sedoheptulose 7-phosphate (R06590, EC 2.2.1.1). Catalysed by transketolase: tkt.
  AMP <=> ADP. ATP + AMP <=> 2 ADP (R00127, EC 2.7.4.3). Catalysed by adenylate kinase: HMPREF0421_21262.
  IMP <=> 1-(5'-Phosphoribosyl)-5-formamido-4-imidazolecarboxamide. IMP + H2O <=> 1-(5'-Phosphoribosyl)-5-formamido-4-imidazolecarboxamide (R01127, EC 3.5.4.10). Catalysed by phosphoribosylaminoimidazolecarboxamide formyltransferase / IMP cyclohydrolase: HMPREF0421_20852.
  IMP <=> Xanthosine 5'-phosphate. IMP + NAD+ + H2O <=> Xanthosine 5'-phosphate + NADH + H+ (R01130, EC 1.1.1.205). Catalysed by IMP dehydrogenase: HMPREF0421_20803, guaB (HMPREF0421_20943).
  Xanthosine 5'-phosphate <=> Xanthine. Xanthosine 5'-phosphate + Diphosphate <=> Xanthine + 5-Phospho-alpha-D-ribose 1-diphosphate (R02142, EC 2.4.2.22, 2.4.2.8). Catalysed by hypoxanthine phosphoribosyltransferase: hpt (HMPREF0421_20441); xanthine phosphoribosyltransferase: xpt (HMPREF0421_21105).
  (S)-Lactate <=> Pyruvate. (S)-Lactate + NAD+ <=> Pyruvate + NADH + H+ (R00703, EC 1.1.1.27). Catalysed by L-lactate dehydrogenase: HMPREF0421_20527, HMPREF0421_20719.
  Ethanol <=> Acetaldehyde. Ethanol + NAD+ <=> Acetaldehyde + NADH + H+ (R00754, EC 1.1.1.1). Catalysed by acetaldehyde dehydrogenase / alcohol dehydrogenase: HMPREF0421_21285; alcohol dehydrogenase, propanol-preferring: HMPREF0421_20841.
  5-Phosphoribosylamine <=> 5-Phospho-alpha-D-ribose 1-diphosphate. 5-Phosphoribosylamine + Diphosphate + L-Glutamate <=> L-Glutamine + 5-Phospho-alpha-D-ribose 1-diphosphate + H2O (R01072, EC 2.4.2.14). Catalysed by amidophosphoribosyltransferase: purF (HMPREF0421_20875).
  L-Leucine <=> 4-Methyl-2-oxopentanoate. L-Leucine + 2-Oxoglutarate <=> 4-Methyl-2-oxopentanoate + L-Glutamate (R01090, EC 2.6.1.42). Catalysed by branched-chain amino acid aminotransferase: ilvE.
  alpha-D-Glucose <=> beta-D-Glucose (R01602, EC 5.1.3.3). Catalysed by aldose 1-epimerase: HMPREF0421_21170.
  beta-D-Glucose <=> beta-D-Glucose 6-phosphate. ATP + beta-D-Glucose <=> ADP + beta-D-Glucose 6-phosphate (R01600, EC 2.7.1.2). Catalysed by glucokinase: HMPREF0421_20174, HMPREF0421_20897.
  beta-D-Glucose <=> beta-D-Glucose 6-phosphate. Polyphosphate + beta-D-Glucose <=> Polyphosphate + beta-D-Glucose 6-phosphate (R02187, EC 2.7.1.63). Catalysed by polyphosphate glucokinase: HMPREF0421_20797.
  Apo-[acyl-carrier protein] <=> Acyl-carrier protein. CoA + Apo-[acyl-carrier protein] <=> Adenosine 3',5'-bisphosphate + Acyl-carrier protein (R01625, EC 2.7.8.7). Catalysed by holo-[acyl-carrier protein] synthase: HMPREF0421_21225.
  alpha-D-Glucose <=> alpha-D-Glucose 6-phosphate. ATP + alpha-D-Glucose <=> ADP + alpha-D-Glucose 6-phosphate (R01786, EC 2.7.1.2). Catalysed by glucokinase: HMPREF0421_20174, HMPREF0421_20897.
  alpha-D-Glucose <=> alpha-D-Glucose 6-phosphate. Polyphosphate + alpha-D-Glucose <=> Polyphosphate + alpha-D-Glucose 6-phosphate (R02189, EC 2.7.1.63). Catalysed by polyphosphate glucokinase: HMPREF0421_20797.
  5-Phosphoribosylamine <=> 5'-Phosphoribosylglycinamide. ATP + 5-Phosphoribosylamine + Glycine <=> ADP + Orthophosphate + 5'-Phosphoribosylglycinamide (R04144, EC 6.3.4.13). Catalysed by phosphoribosylamine---glycine ligase: purD (HMPREF0421_20877).
  5'-Phosphoribosyl-N-formylglycinamide <=> 2-(Formamido)-N1-(5'-phosphoribosyl)acetamidine. ATP + 5'-Phosphoribosyl-N-formylglycinamide + L-Glutamine + H2O <=> ADP + Orthophosphate + 2-(Formamido)-N1-(5'-phosphoribosyl)acetamidine + L-Glutamate (R04463, EC 6.3.5.3). Catalysed by phosphoribosylformylglycinamidine synthase: HMPREF0421_20874.
  2-(Formamido)-N1-(5'-phosphoribosyl)acetamidine <=> Aminoimidazole ribotide. ATP + 2-(Formamido)-N1-(5'-phosphoribosyl)acetamidine <=> ADP + Orthophosphate + Aminoimidazole ribotide (R04208, EC 6.3.3.1). Catalysed by phosphoribosylformylglycinamidine cyclo-ligase: purM (HMPREF0421_20876).
  Aminoimidazole ribotide <=> 5-Carboxyamino-1-(5-phospho-D-ribosyl)imidazole. ATP + Aminoimidazole ribotide + HCO3- <=> ADP + Orthophosphate + 5-Carboxyamino-1-(5-phospho-D-ribosyl)imidazole (R07404, EC 6.3.4.18). Catalysed by 5-(carboxyamino)imidazole ribonucleotide synthase: purK (HMPREF0421_20882).
  5-Carboxyamino-1-(5-phospho-D-ribosyl)imidazole <=> 1-(5-Phospho-D-ribosyl)-5-amino-4-imidazolecarboxylate (R07405, EC 5.4.99.18). Catalysed by 5-(carboxyamino)imidazole ribonucleotide mutase: purE (HMPREF0421_20883).
  1-(5-Phospho-D-ribosyl)-5-amino-4-imidazolecarboxylate <=> 1-(5'-Phosphoribosyl)-5-amino-4-(N-succinocarboxamide)-imidazole. ATP + 1-(5-Phospho-D-ribosyl)-5-amino-4-imidazolecarboxylate + L-Aspartate <=> ADP + Orthophosphate + 1-(5'-Phosphoribosyl)-5-amino-4-(N-succinocarboxamide)-imidazole (R04591, EC 6.3.2.6). Catalysed by phosphoribosylaminoimidazole-succinocarboxamide synthase: purC (HMPREF0421_20873).
  1-(5'-Phosphoribosyl)-5-amino-4-(N-succinocarboxamide)-imidazole <=> 1-(5'-Phosphoribosyl)-5-amino-4-imidazolecarboxamide. 1-(5'-Phosphoribosyl)-5-amino-4-(N-succinocarboxamide)-imidazole <=> Fumarate + 1-(5'-Phosphoribosyl)-5-amino-4-imidazolecarboxamide (R04559, EC 4.3.2.2). Catalysed by adenylosuccinate lyase: HMPREF0421_20644.
  1-(5'-Phosphoribosyl)-5-amino-4-imidazolecarboxamide <=> 1-(5'-Phosphoribosyl)-5-formamido-4-imidazolecarboxamide. 10-Formyltetrahydrofolate + 1-(5'-Phosphoribosyl)-5-amino-4-imidazolecarboxamide <=> Tetrahydrofolate + 1-(5'-Phosphoribosyl)-5-formamido-4-imidazolecarboxamide (R04560, EC 2.1.2.3). Catalysed by phosphoribosylaminoimidazolecarboxamide formyltransferase / IMP cyclohydrolase: HMPREF0421_20852.
  5'-Phosphoribosylglycinamide <=> 5'-Phosphoribosyl-N-formylglycinamide. Formate + ATP + 5'-Phosphoribosylglycinamide <=> ADP + Orthophosphate + 5'-Phosphoribosyl-N-formylglycinamide (R06974, EC 6.3.1.21). Catalysed by phosphoribosylglycinamide formyltransferase 2: HMPREF0421_20872.
  Very-long-chain acyl-CoA <=> Very-long-chain alpha-carboxyacyl-CoA. ATP + Very-long-chain acyl-CoA + HCO3- <=> ADP + Orthophosphate + Very-long-chain alpha-carboxyacyl-CoA (R13256, EC 6.4.1.-). Catalysed by acetyl-CoA/propionyl-CoA/long-chain acyl-CoA carboxylase, biotin carboxylase, biotin carboxyl carrier protein: HMPREF0421_21230.
  UDP-glucose <=> D-Glucose 1-phosphate. UTP + D-Glucose 1-phosphate <=> Diphosphate + UDP-glucose (R00289, EC 2.7.7.9). Catalysed by UTP--glucose-1-phosphate uridylyltransferase: HMPREF0421_20826.
  D-Fructose <=> D-Fructose 6-phosphate. ATP + D-Fructose <=> ADP + D-Fructose 6-phosphate (R00760, EC 2.7.1.4). Catalysed by fructokinase: HMPREF0421_21188.

## Modules complete in this genome
  Cysteine biosynthesis, serine => cysteine (M00021)
  C10-C20 isoprenoid biosynthesis, bacteria (M00364)
  C10-C20 isoprenoid biosynthesis, archaea (M00365)
  Threonine biosynthesis, aspartate => homoserine => threonine (M00018)
  dTDP-L-Rha biosynthesis, Glc-1P => dTDP-L-Rha (M00793)
